One subsystem of Lactobacillus delbrueckii subsp. jakobsenii ZN7a-9 = DSM 26046 (Tjmoutinho/Lactobacillus), a genome-scale metabolic model of Lactobacillus delbrueckii subsp. jakobsenii: 13 reactions and 11 genes.
The model file names no subsystems; reactions are grouped by the subsystem or pathway that their identifiers have in BiGG, VMH, KEGG or MetaCyc, so a group may be only a fragment of its pathway.

1. Methylthioadenosine methylthioribohydrolase, EC 3.2.2.16, 3.2.2.9
   H2O + 5-Methylthioadenosine <-> Adenine + 5-Methylthio-D-ribose  (cytosol)
   Genes: 1217420_._5_._peg_._1690 and 1217420_._5_._peg_._1690

2. S-Adenosyl-L-homocysteine homocysteinylribohydrolase, EC 3.2.2.9
   H2O + S-Adenosyl-homocysteine <-> Adenine + S-Ribosylhomocysteine  (cytosol)
   Genes: 1217420_._5_._peg_._1690 and 1217420_._5_._peg_._1690

3. O-acetyl-L-homoserine acetate-lyase (L-homocysteine forming)
   H2S2O3 + O-Acetyl-L-homoserine + trdrd -> Acetate + H+ + Sulfite + Homocysteine + trdox  (cytosol)
   Genes: 1217420_._5_._peg_._249

4. O-Acetyl-L-homoserine succinate-lyase (adding cysteine), EC 2.5.1.48
   L-Cysteine + O-Acetyl-L-homoserine <-> Acetate + H+ + Cystathionine  (cytosol)
   Genes: 1217420_._5_._peg_._1552

5. S-Adenosyl-L-methionine:L-homocysteine S-methyltransferase, EC 2.1.1.10
   S-Adenosyl-L-methionine + Homocysteine -> S-Adenosyl-homocysteine + L-Methionine + H+  (cytosol)
   Genes: 1217420_._5_._peg_._1133

6. ATP:L-methionine S-adenosyltransferase, EC 2.5.1.6
   H2O + ATP + L-Methionine -> Phosphate + PPi + S-Adenosyl-L-methionine + H+  (cytosol)
   Genes: 1217420_._5_._peg_._1070

7. 3-Mercaptolactate:NAD+ oxidoreductase, EC 1.1.1.27
   NAD + 3-Mercaptolactate <-> NADH + H+ + Mercaptopyruvate  (cytosol)
   Genes: 1217420_._5_._peg_._104 or 1217420_._5_._peg_._1122

8. Succinyl-CoA:L-homoserine O-succinyltransferase, EC 2.3.1.46
   Succinyl-CoA + L-Homoserine -> CoA + O-Succinyl-L-homoserine  (cytosol)
   Genes: 1217420_._5_._peg_._1268 or 1217420_._5_._peg_._1520

9. O4-succinyl-L-homoserine:hydrogen sulfide S-(3-amino-3-carboxypropyl)transferase, EC 2.5.1.-, 2.5.1.48
   H2S + O-Succinyl-L-homoserine -> Succinate + Homocysteine  (cytosol)
   Genes: 1217420_._5_._peg_._249

10. O-Succinyl-L-homoserine succinate-lyase (deaminating; 2-oxobutanoate-forming), EC 2.5.1.48, 4.3.1.-
   H2O + O-Succinyl-L-homoserine -> NH3 + Succinate + H+ + 2-Oxobutyrate  (cytosol)
   Genes: 1217420_._5_._peg_._1552

11. O3-acetyl-L-serine:hydrogen-sulfide 2-amino-2-carboxyethyltransferase, EC 2.5.1.47, 2.5.1.65
   H2S + O-Acetyl-L-serine -> Acetate + L-Cysteine  (cytosol)
   Genes: 1217420_._5_._peg_._1519

12. L-Cysteine hydrogen-sulfide-lyase (deaminating; pyruvate-forming), EC 4.1.99.1, 4.4.1.1, 4.4.1.28
   H2O + L-Cysteine -> NH3 + Pyruvate + H+ + H2S  (cytosol)
   Genes: 1217420_._5_._peg_._1551

13. O-acetyl-L-homoserine:hydrogen sulfide S-(3-amino-3-carboxypropyl)transferase, EC 2.5.1.49, 4.2.99.10
   H2S + O-Acetyl-L-homoserine -> Acetate + Homocysteine  (cytosol)
   Genes: 1217420_._5_._peg_._249

Genes: 1217420_._5_._peg_._1690, 1217420_._5_._peg_._1133, 1217420_._5_._peg_._1519, 1217420_._5_._peg_._249, 1217420_._5_._peg_._1551, 1217420_._5_._peg_._1070, 1217420_._5_._peg_._1552, 1217420_._5_._peg_._104, 1217420_._5_._peg_._1122, 1217420_._5_._peg_._1268, 1217420_._5_._peg_._1520

Subsystem: Cysteine and methionine metabolism